Exchange and demand reactions in an organism or community that the file does not name
Subsystem of bin48.mdl (vicru93/Community-scale-metabolic-modelling-in-AD), a genome-scale metabolic model of an organism or community that the file does not name. It holds 66 reactions.

Boundary reactions, extracellular space, both ways: D-fructose-6-phosphate; Phosphate; Thiamin; D-Lactate; L-Tryptophan; Pb; NADP; Folate; Citrate; Mg; Nitrite; K+; Na+; Formate; Sulfite; Co2+; L-Threonine; fe3; 6-Phospho-D-gluconate; Pyruvate; Cd2+; H2S; L-Homoserine; O2; H2; H2S2O3; Cl-; Cbl; BET; Cytochrome c3+; CO2; Acetaldehyde; GSH; Mn2+; Calomide; Fe2+; Vitamin B12; Tetrathionate; Enterobactin; Zn2+; CoA; L-Methionine; Riboflavin; PPi; Methanol; Fe-enterochlin; L-Tyrosine; 4-Hydroxybenzoate; Hg2+; 5-Aminolevulinate; Xylose; S-Adenosyl-L-methionine; Cu2+; (R)-1,2-Propanediol; AMP; Cytochrome c2+; H2O; Chorismate; H+; Ca2+; GMP; NH3; Acetate.
Boundary reactions, cytosol, leaves the system: S-Adenosyl-4-methylthio-2-oxobutanoate; Biomass; glycogen(n-1).